Path2Models BMID000000140495: Phenylalanine metabolism
Organism: Synechococcus sp. (strain ATCC 27144 / PCC 6301 / SAUG 1402/1)
7 reactions and 7 genes.
The model assigns no subsystems; reactions are grouped by the KEGG pathway of their KEGG reaction, so a group may be only a fragment of its pathway. Arrows are two-way because the pipeline did not curate directions.

- H2O + dioxygen + phenylethylamine ⇌ NH4(+) + hydrogen peroxide + phenylacetaldehyde in the intracellular. Phenethylamine:oxygen oxidoreductase (deaminating) (EC 1.4.3.21, 1.4.3.22, 1.4.3.4, 1.4.3.6), encoded by syc1144_c. KEGG R02613.
- H2O + NAD(+) + L-phenylalanine ⇌ H(+) + NADH(2-) + NH4(+) + keto-phenylpyruvate in the intracellular. L-phenylalanine:NAD+ oxidoreductase (deaminating) (EC 1.4.1.20, 1.4.1.9), encoded by syc0516_c or syc1565_c. KEGG R00688.
- H(+) + NADH(2-) + acetyl-CoA(4-) ⇌ CoA + acetaldehyde + NAD(+) in the intracellular. acetaldehyde:NAD+ oxidoreductase (CoA-acetylating) (EC 1.2.1.10), encoded by MetaCyc_GCDQ_1054_MONOMER. KEGG R00228.
- H2O + dioxygen + L-phenylalanine ⇌ NH4(+) + keto-phenylpyruvate + hydrogen peroxide in the intracellular. L-Phenylalanine:oxygen oxidoreductase (deaminating) (EC 1.4.3.2), encoded by syc0516_c or syc1565_c. KEGG R00689.
- 2-oxoglutarate + L-phenylalanine ⇌ keto-phenylpyruvate + L-glutamate in the intracellular. L-Phenylalanine:2-oxoglutarate aminotransferase (EC 2.6.1.1, 2.6.1.24, 2.6.1.42, 2.6.1.5, 2.6.1.57, 2.6.1.58, 2.6.1.60, 2.6.1.7, 2.6.1.9), encoded by syc0516_c or syc1565_c or MetaCyc_GCDQ_1605_MONOMER or MetaCyc_GCDQ_2355_MONOMER. KEGG R00694.
- pyruvate + L-phenylalanine ⇌ keto-phenylpyruvate + L-alanine zwitterion in the intracellular. L-phenylalanine:pyruvate aminotransferase (EC 2.6.1.58), encoded by syc0516_c or syc1565_c. KEGG R00692.
- dioxygen + L-phenylalanine ⇌ CO(2) + 2-phenylacetamide in the intracellular. L-Phenylalanine:oxygen 2-oxidoreductase (decarboxylating) (EC 1.11.1.21, 1.11.1.7), encoded by syc2431_d. KEGG R00698.